AGORA2 Streptococcus anginosus SK52: Propanoate metabolism
Organism: Streptococcus anginosus SK52
8 reactions and 15 genes.

1. 2-Hydroxybutyrate:NAD+ Oxidoreductase (2HBO), EC 1.1.1.27
   2-Hydroxybutyrate + NAD+ ⇌ 2-Oxobutanoate + H+ + NADH  (cytosol)
   Genes: EL079_RS03190 or B6C93_RS04600 or B6C93_RS02855 or EL079_RS01430

2. 2-Oxobutanoate formate lyase (OBTFL), EC 2.3.1.54
   2-Oxobutanoate + CoA → Formate + Propanoyl-CoA  (cytosol)
   Genes: B6C93_RS04775 or B6C93_RS07510

3. Phosphate acetyltransferase (PTA2), EC 2.3.1.8
   phosphate + Propanoyl-CoA → CoA + Propanoyl phosphate  (cytosol)
   Genes: pta or B6C93_RS03915

4. Propionate kinase (PPAKr), EC 2.7.2.1
   ADP + Propanoyl phosphate ⇌ ATP + Propionate  (cytosol)
   Genes: B6C93_RS06230 or EL079_RS08840

5. S 2 Methyl 3 oxopropanoyl CoA pyruvate carboxyltransferase (PYRCT)
   (S)-methylmalonyl-CoA(5-) + Pyruvate ⇌ Oxaloacetate + Propanoyl-CoA  (cytosol)
   Genes: EL079_RS03540 or B6C93_RS02505

6. Malonyl CoA pyruvate carboxytransferase (MALCOAPYRCT)
   Malonyl-CoA + Pyruvate ⇌ Acetyl-CoA + Oxaloacetate  (cytosol)
   Genes: B6C93_RS02505 or EL079_RS03540

7. ATP:branched-chain-fatty-acid 1-phosphotransferase (BFAPT)
   ATP + H+ + Isobutyrate, 2-Methylpropanoate ⇌ 2-Methylpropanoyl phosphate + ADP  (cytosol)
   Genes: EL079_RS06040

8. 3-Oxopropanoate:NADP+ oxidoreductase (decarboxylating, CoA-acetylating) (MMSAD5)
   CoA + 3-oxopropanoate + NADP+ ⇌ H+ + Malonyl-CoA + NADPH  (cytosol)
   Genes: B6C93_RS03860 or EL079_RS02185

Genes: EL079_RS03190, B6C93_RS04600, B6C93_RS02855, EL079_RS01430, EL079_RS06040, B6C93_RS02505, EL079_RS03540, B6C93_RS03860, EL079_RS02185, B6C93_RS04775, B6C93_RS07510, B6C93_RS06230, EL079_RS08840, pta, B6C93_RS03915